One subsystem of filtered-Reactions.tbl (DriesClose/Validation-PaRMMoSaHN), a genome-scale metabolic model of an organism or community that the file does not name: 13 reactions and 6 genes.

reaction | equation | compartment | EC | gene rule | PMID
Adenosine:phosphate alpha-D-ribosyltransferase | Phosphate + Adenosine <-> Adenine + Ribose 1-phosphate | cytosol | 2.4.2.1 | KDHFCO_08290 | -
Deoxyadenosine:orthophosphate ribosyltransferase | Phosphate + Deoxyadenosine <-> Adenine + deoxyribose-1-phosphate | cytosol | 2.4.2.1 | KDHFCO_08290 | -
Deoxyguanosine:orthophosphate ribosyltransferase | Phosphate + Deoxyguanosine <-> Guanine + deoxyribose-1-phosphate | cytosol | 2.4.2.2, 2.4.2.4 | KDHFCO_05560 or KDHFCO_08290 | -
GMP:diphosphate 5-phospho-alpha-D-ribosyltransferase | PRPP + Guanine -> PPi + H+ + GMP | cytosol | 2.4.2.7 | KDHFCO_00090 or KDHFCO_03220 or KDHFCO_05205 or KDHFCO_07060 | -
guanosine:phosphate alpha-D-ribosyltransferase | Phosphate + Guanosine <-> Ribose 1-phosphate + Guanine | cytosol | 2.4.2.1 | KDHFCO_08290 | -
inosine:phosphate alpha-D-ribosyltransferase | Phosphate + Inosine <-> Ribose 1-phosphate + HYXN | cytosol | 2.4.2.1 | KDHFCO_08290 | -
Deoxyinosine:orthophosphate ribosyltransferase | Phosphate + Deoxyinosine <-> HYXN + deoxyribose-1-phosphate | cytosol | 2.4.2.2, 2.4.2.4 | KDHFCO_05560 or KDHFCO_08290 | -
deoxyuridine:orthophosphate 2-deoxy-D-ribosyltransferase | Phosphate + Deoxyuridine <-> Uracil + deoxyribose-1-phosphate | cytosol | 2.4.2.2, 2.4.2.4 | KDHFCO_05560 or KDHFCO_08290 | -
purine-nucleoside:phosphate ribosyltransferase | Phosphate + Nebularine <-> Ribose 1-phosphate + Purine | cytosol | 2.4.2.1 | KDHFCO_08290 | -
N-Ribosylnicotinamide:orthophosphate ribosyltransferase | Phosphate + N-Ribosylnicotinamide -> H+ + Ribose 1-phosphate + Nicotinamide | cytosol | 2.4.2.1 | KDHFCO_08290 | -
Nicotinate D-ribonucleoside:orthophosphate ribosyltransferase | Phosphate + Nicotinate D-ribonucleoside -> H+ + Ribose 1-phosphate + Niacin | cytosol | 2.4.2.1 | KDHFCO_08290 | -
Xanthosine:orthophosphate ribosyltransferase | Phosphate + Xanthosine -> Ribose 1-phosphate + XAN | cytosol | 2.4.2.1 | KDHFCO_08290 | -
XMP:pyrophosphate phosphoribosyltransferase | PRPP + XAN -> PPi + H+ + XMP | cytosol | 2.4.2.22 | KDHFCO_00090 or KDHFCO_05205 or KDHFCO_07060 | -

Subsystem: xanthine and xanthosine salvage